Organism: Rattus norvegicus
Category: Metabolic

Summary:
A triglyceride (TG, triacylglycerol, TAG, or triacylglyceride) is an ester derived from glycerol and three fatty acids. Triglycerides are the main constituents of body fat in humans and other animals, as well as vegetable fat. They are also present in the blood to enable the bidirectional transference of adipose fat and blood glucose from the liver, and are a major component of human skin oils (Wikipedia). De novo biosynthesis of triglycerides is also known as the phosphatidic acid pathway, and it is mainly associated with the liver and adipose tissue. All membrane-localized enzymes are coloured dark green in the image. First, dihydroxyacetone phosphate (or glycerone phosphate) from glycolysis is used by the cytosolic enzyme glycerol-3-phosphate dehydrogenase [NAD(+)] to synthesize sn-glycerol 3-phosphate. Second, the mitochondrial outer membrane enzyme glycerol-3-phosphate acyltransferase esterifies an acyl-group to the sn-1 position of sn-glycerol 3-phosphate to form 1-acyl-sn-glycerol 3-phosphate (lysophosphatidic acid or LPA). The next three steps are localized to the endoplasmic reticulum membrane. The enzyme 1-acyl-sn-glycerol-3-phosphate acyltransferase converts LPA into phosphatidic acid (1,2-diacyl-sn-glycerol 3-phosphate) by esterifying an acyl-group to the sn-2 position of the glycerol backbone. Next, magnesium-dependent phosphatidate phosphatase catalyzes the conversion of phosphatidic acid into diacylglycerol. Last, the enzyme diacylglycerol O-acyltransferase synthesizes triacylglycerol from diacylglycerol and a fatty acyl-CoA.

Steps:
1. NADH + Dihydroxyacetone phosphate + Hydrogen Ion => NAD + Glycerol 3-phosphate; catalysed by Glycerol-3-phosphate dehydrogenase [NAD(+)], cytoplasmic (Gpd1l)
2. Eicosapentaenoyl-CoA + Glycerol 3-phosphate => Coenzyme A + LPA(20:5(5Z,8Z,11Z,14Z,17Z)/0:0); catalysed by Glycerol-3-phosphate acyltransferase 2, mitochondrial (Gpat2)
3. Transport: LPA(20:5(5Z,8Z,11Z,14Z,17Z)/0:0) [Mitochondrial Outer Membrane] => LPA(20:5(5Z,8Z,11Z,14Z,17Z)/0:0) [Endoplasmic Reticulum Membrane]
4. Eicosapentaenoyl-CoA + LPA(20:5(5Z,8Z,11Z,14Z,17Z)/0:0) => Coenzyme A + PA(20:5(5Z,8Z,11Z,14Z,17Z)/20:5(5Z,8Z,11Z,14Z,17Z)); catalysed by 1-acylglycerol-3-phosphate O-acyltransferase 1
5. Water + PA(20:5(5Z,8Z,11Z,14Z,17Z)/20:5(5Z,8Z,11Z,14Z,17Z)) => DG(20:5(5Z,8Z,11Z,14Z,17Z)/20:5(5Z,8Z,11Z,14Z,17Z)/0:0) + Phosphate; catalysed by Lipin 2
6. Docosanoyl-CoA + DG(20:5(5Z,8Z,11Z,14Z,17Z)/20:5(5Z,8Z,11Z,14Z,17Z)/0:0) => Coenzyme A + TG(20:5(5Z,8Z,11Z,14Z,17Z)/20:5(5Z,8Z,11Z,14Z,17Z)/22:0); catalysed by Diacylglycerol O-acyltransferase (Dgat1)

Linked pathways:
Glycolysis via Dihydroxyacetone phosphate

Proteins:
Glycerol-3-phosphate dehydrogenase [NAD(+)] (Gpd1l, D3ZAP9); Glycerol-3-phosphate acyltransferase 2, mitochondrial (Gpat2, D3ZI76); 1-acylglycerol-3-phosphate O-acyltransferase 1; Lipin 2; Diacylglycerol O-acyltransferase 1 (Dgat1, Q9ERM3)

Metabolites:
Coenzyme A; DG(20:5(5Z,8Z,11Z,14Z,17Z)/20:5(5Z,8Z,11Z,14Z,17Z)/0:0); Dihydroxyacetone phosphate; Docosanoyl-CoA; Eicosapentaenoyl-CoA; Glycerol 3-phosphate; Hydrogen Ion; LPA(20:5(5Z,8Z,11Z,14Z,17Z)/0:0); NAD; NADH; PA(20:5(5Z,8Z,11Z,14Z,17Z)/20:5(5Z,8Z,11Z,14Z,17Z)); Phosphate; TG(20:5(5Z,8Z,11Z,14Z,17Z)/20:5(5Z,8Z,11Z,14Z,17Z)/22:0); Water

Pathway: De Novo Triacylglycerol Biosynthesis TG(20:5(5Z,8Z,11Z,14Z,17Z)/20:5(5Z,8Z,11Z,14Z,17Z)/22:0) (SMP0092206, PW093227)